Exchange/demand reaction in Lachnobacterium bovis C6A12
Subsystem of AGORA2 Lachnobacterium bovis C6A12, a genome-scale metabolic model of Lachnobacterium bovis C6A12, version 2.01. It holds 107 reactions and 104 genes.
Reactions are grouped by the subsystem they have in other AGORA2 strains.

- ATP + H2O → ADP + H+ + phosphate in the cytoplasm. Demand for ATP, Cytosolic, no gene assigned. MetaNetX MNXR892.
- → DNA replication in the cytoplasm. DNA replication, encoded by unknown gene and T535_RS0105320 and unknown gene and T535_RS0109025 and T535_RS0104715 and T535_RS0111385 and unknown gene and T535_RS0106080 and (T535_RS0101960 or T535_RS0111410) and T535_RS13125 and unknown gene and T535_RS0103120 and (T535_RS0110040 or T535_RS0104595) and unknown gene and T535_RS0109585 and (T535_RS0111405 or T535_RS0101955) and T535_RS0107465 and T535_RS0108755 and T535_RS0105660 and unknown gene and T535_RS0102025 and T535_RS0107420 and T535_RS0111390.
- → Protein biosynthesis in the cytoplasm. Protein biosynthesis, encoded by T535_RS0107415 and T535_RS0104895 and T535_RS0107925 and T535_RS0111380 and T535_RS0109055 and T535_RS0109595 and T535_RS0102255 and T535_RS0106835 and T535_RS0107980 and T535_RS0110245 and T535_RS0106810 and T535_RS0108045 and T535_RS0110885 and T535_RS0101760 and T535_RS0100025 and T535_RS0106780 and T535_RS0108005 and T535_RS0107965 and T535_RS0109520 and T535_RS0107915 and T535_RS0107950 and T535_RS0107425 and T535_RS0101475 and T535_RS0107970 and T535_RS0107955 and T535_RS0108025 and T535_RS0106775 and T535_RS0108020 and T535_RS0106085 and T535_RS0107910 and T535_RS0104630 and T535_RS13445 and T535_RS0108610 and T535_RS0104540 and T535_RS0104635 and T535_RS0109170 and T535_RS0108450 and T535_RS0104695 and T535_RS0108000 and T535_RS0103275 and unknown gene and T535_RS0106815 and T535_RS0105035 and T535_RS0108015 and T535_RS0109230 and T535_RS0107920 and T535_RS0109530 and T535_RS0107960 and T535_RS0110665 and T535_RS0108035 and T535_RS0107995 and unknown genes and T535_RS13645 and T535_RS0110065 and T535_RS0105810 and T535_RS0109005 and T535_RS0107230 and T535_RS0108010 and T535_RS0107975 and T535_RS0109075 and T535_RS0106805 and T535_RS0108030 and T535_RS0107900 and (T535_RS0109515 or T535_RS0110660) and T535_RS0108040 and T535_RS0103280 and T535_RS0104420 and T535_RS0101980 and T535_RS0101755 and T535_RS0104415 and T535_RS0108050 and T535_RS0107390 and T535_RS0106320 and T535_RS0107985 and T535_RS0110095 and T535_RS0105025.
- → RNA transcription in the cytoplasm. RNA transcription, encoded by unknown genes and T535_RS0101500 and unknown gene and T535_RS14720 and T535_RS0111375 and unknown gene and T535_RS0107905 and T535_RS0106790 and T535_RS0105325 and T535_RS0109020 and T535_RS13360 and T535_RS0104655.
Boundary reactions, cytoplasm, leaves the system: 4-Hydroxy-benzyl alcohol; 5-deoxyribose; Hydroquinone.
Boundary reactions, cytoplasm, both ways: 4,5-dihydroxy-2,3-pentanedione; Produced biomass; Peptidoglycan polymer (n-1 subunits).
Boundary reactions, extracellular, both ways: meso-2,6-Diaminoheptanedioate; 2-Demethylmenaquinone 8; Acetate; N-acetyl-D-glucosamine; Adenosylcobalamin; L-alanine; L-alanyl-L-aspartate; L-alanyl-L-glutamine; L-alanyl-L-glutamate; L-alanylglycine; L-alanyl-L-histidine; L-alanyl-L-leucine; L-alanyl-L-threonine; L-arabinose; Arabinotriose; Arbutin; L-arginine; Butyrate; calcium(2+); Cob(I)alamin; Cob(II)alamin; Cadmium; cellobiose; L-cysteinylglycine; Chloride; Carbon dioxide; Co2+; chromate; Cu2+; Fe2+; Fe3+; Folate; Formate; D-Fructose; galactitol; D-Glucosamine; D-glucose; L-glutamine; L-glutamate; Glycyl-L-asparagine; Glycyl-L-aspartate; Glycerol; Gly-Cys; Glycyl-L-glutamine; Glycyl-L-glutamate; Glycylleucine; Glycyl-L-methionine; Glycylphenylalanine; Glycylproline; Glycyl-L-tyrosine; proton; Water; Hg2+; L-histidine; Hypoxanthine; potassium; D-lactate; L-lactate; Lactose; L-leucine; Maltose; Maltohexaose; maltotriose; D-Mannose; mannotriose (beta-1,4); Melibiose; D-Methionine; L-methionine; L-methionyl-L-alanine; L-methionine-R-sulfoxide; L-Methionine Sulfoxide; magnesium; Mn2+; D-Mannitol; Sodium; Ammonium; O2; Ornithine; Lead; L-phenylalanine; Protoheme; hydrogenphosphate; L-proline; Putrescine; Riboflavin; Salicin; D-glucitol; Siroheme; sulfate; Spermidine; Stachyose; Succinate; Sucrose; Trehalose; L-tyrosine; uracil; Zinc.